One subsystem of UTI89 (PaulineGHG/aucomana), a genome-scale metabolic model of an organism or community that the file does not name: 3 reactions and 3 genes.

1. luteolin triglucoronide β-glucuronidase
   luteolin 7-O-[β-D-glucosyluronate-(1,2)-β-D-glucosiduronate]-4'-O-β-D-glucosiduronate + H2O -> luteolin 7-O-β-D-diglucuronide + β-D-glucuronate  (cytosol)
   Genes: UTI89_C1805

2. luteolin-7-O-diglucuronide peroxidase
   2 luteolin 7-O-β-D-diglucuronide + hydrogen peroxide -> 2 a radical of luteolin-7-O-diglucuronide + 2 H2O  (cytosol)
   Genes: (UTI89_C4532) or (UTI89_C2807)

3. luteolin monoglucuronide β-glucuronidase
   luteolin 7-O-β-D-glucuronide + H2O -> luteolin + β-D-glucuronate + H+  (cytosol)
   Genes: UTI89_C1805

Genes: UTI89_C4532, UTI89_C2807, UTI89_C1805

Subsystem: luteolin triglucuronide degradation